One subsystem of phaeogem Ectocarpus sp3 FEMALE, a genome-scale metabolic model of Ectocarpus: 4 reactions and 6 genes.

- D-myo-inositol (1,2,3) trisphosphate + H2O → D-myo-inositol (1,2) bisphosphate + phosphate in the cytosol. RXN-7250, encoded by (Ecto_sp3_F_contig592_13858_1) or (Ecto_sp3_F_contig7274_15405_1).
- D-myo-inositol (1,2) bisphosphate + H2O → 1D-myo-inositol 2-monophosphate + phosphate in the cytosol. RXN-7246, encoded by (Ecto_sp3_F_contig7274_15405_1) or (Ecto_sp3_F_contig592_13858_1).
- 1D-myo-inositol 2-monophosphate + H2O → myo-inositol + phosphate in the cytosol. RXN-10949, encoded by (Ecto_sp3_F_contig813_16322_1) or (Ecto_sp3_F_contig1213_1732_1) or (Ecto_sp3_F_contig9959_17975_1) or (Ecto_sp3_F_contig664_14703_1).
- H2O + 1D-myo-inositol 1-monophosphate → myo-inositol + phosphate in the cytosol. myo-Inositol 1-phosphate phosphahydrolase, encoded by (Ecto_sp3_F_contig813_16322_1) or (Ecto_sp3_F_contig1213_1732_1) or (Ecto_sp3_F_contig9959_17975_1) or (Ecto_sp3_F_contig664_14703_1).

Subsystem: phytate degradation I